Reactions with no subsystem in Slackia piriformis (metagenomic species pangenome msp_1634) (part 2 of 2)
Subsystem of Gut microbiome atlas model msp_1634, a genome-scale metabolic model of Slackia piriformis (metagenomic species pangenome msp_1634). It holds 219 reactions.

reaction | equation | compartment | EC | gene rule | PMID
rxn08802: Lysophospholipase L1 (2-acylglycerophosphotidate, n-C18:1) (periplasm) | H2O + 1-octadec-11-enoyl-sn-glycerol 3-phosphate → H+ + Glycerol-3-phosphate + octadecenoate | cytosol | 3.1.1.5 | - | -
rxn05269: G3POA_BS | Glycerol-3-phosphate + 0.1 Palmitoyl-CoA + 0.03 strcoa + 0.03 Myristoyl-CoA + 0.07 fa11coa + 0.17 fa12coa + 0.01 fa1coa + 0.2 fa3coa + 0.34 fa4coa + 0.05 fa6coa ⇌ CoA + 0.01 1ag3p_BS | cytosol | 2.3.1.15 | - | -
rxn10410: glycerol-3-phosphate O-acyltransferase | Glycerol-3-phosphate + 0.1 Palmitoyl-CoA + 0.03 strcoa + 0.03 Myristoyl-CoA + 0.07 Iso-C17:0 CoA + 0.17 Anteiso-C17:0 CoA + 0.01 Iso-C14:0 CoA + 0.2 Iso-C15:0 CoA + 0.34 Anteiso-C15:0 CoA + 0.05 Iso-C16:0 CoA ⇌ CoA + 0.01 1ag3p_BS | cytosol | 2.3.1.15 | - | -
rxn08546: glycerol-3-phosphate acyltransferase (C12:0) | Glycerol-3-phosphate + Dodecanoyl-ACP → ACP + 1-dodecanoyl-sn-glycerol 3-phosphate | cytosol | 2.3.1.15 | - | -
rxn08796: Lysophospholipase L1 (2-acylglycerophosphotidate, n-C12:0) (periplasm) | H2O + 1-dodecanoyl-sn-glycerol 3-phosphate → H+ + Glycerol-3-phosphate + ddca | cytosol | 3.1.1.5 | - | -
rxn08547: glycerol-3-phosphate acyltransferase (C14:0) | Glycerol-3-phosphate + Myristoyl-ACP → ACP + 1-tetradecanoyl-sn-glycerol 3-phosphate | cytosol | 2.3.1.15 | - | -
rxn08797: Lysophospholipase L1 (2-acylglycerophosphotidate, n-C14:0) (periplasm) | H2O + 1-tetradecanoyl-sn-glycerol 3-phosphate → H+ + Glycerol-3-phosphate + Myristic acid | cytosol | 3.1.1.5 | - | -
rxn08549: glycerol-3-phosphate acyltransferase (C16:0) | Glycerol-3-phosphate + Palmitoyl-ACP → ACP + 1-hexadecanoyl-sn-glycerol 3-phosphate | cytosol | 2.3.1.15 | - | -
rxn08799: Lysophospholipase L1 (2-acylglycerophosphotidate, n-C16:0) (periplasm) | H2O + 1-hexadecanoyl-sn-glycerol 3-phosphate → H+ + Glycerol-3-phosphate + Palmitate | cytosol | 3.1.1.5 | - | -
rxn08550: glycerol-3-phosphate acyltransferase (C16:1) | Glycerol-3-phosphate + Hexadecenoyl-ACP → ACP + 1-hexadec-9-enoyl-sn-glycerol 3-phosphate | cytosol | 2.3.1.15 | - | -
rxn08800: Lysophospholipase L1 (2-acylglycerophosphotidate, n-C16:1) (periplasm) | H2O + 1-hexadec-9-enoyl-sn-glycerol 3-phosphate → H+ + Glycerol-3-phosphate + hexadecenoate | cytosol | 3.1.1.5 | - | -
rxn08551: glycerol-3-phosphate acyltransferase (C18:0) | Glycerol-3-phosphate + Octadecanoyl-ACP → ACP + 1-octadecanoyl-sn-glycerol 3-phosphate | cytosol | 2.3.1.15 | - | -
rxn08801: Lysophospholipase L1 (2-acylglycerophosphotidate, n-C18:0) (periplasm) | H2O + 1-octadecanoyl-sn-glycerol 3-phosphate → H+ + Glycerol-3-phosphate + ocdca | cytosol | 3.1.1.5 | - | -
rxn10202: palmitoyl-glycerol-3-phosphate O-acyltransferase | Glycerol-3-phosphate + Palmitoyl-CoA → CoA + 1-hexadecanoyl-sn-glycerol 3-phosphate | cytosol | 2.3.1.15 | - | -
rxn10203: myristoyl-glycerol-3-phosphate O-acyltransferase | Glycerol-3-phosphate + Myristoyl-CoA → CoA + 1-tetradecanoyl-sn-glycerol 3-phosphate | cytosol | 2.3.1.15 | - | -
rxn10205: isoheptadecanoyl-glycerol-3-phosphate O-acyltransferase | Glycerol-3-phosphate + fa11coa → CoA + 1-isoheptadecanoyl-sn-glycerol 3-phosphate | cytosol | 2.3.1.15 | - | -
rxn10206: anteisoheptadecanoyl-glycerol-3-phosphate O-acyltransferase | Glycerol-3-phosphate + fa12coa → CoA + 1-anteisoheptadecanoyl-sn-glycerol 3-phosphate | cytosol | 2.3.1.15 | - | -
rxn10207: isotetradecanoyl-glycerol-3-phosphate O-acyltransferase | Glycerol-3-phosphate + fa1coa → CoA + 1-isotetradecanoyl-sn-glycerol 3-phosphate | cytosol | 2.3.1.15 | - | -
rxn10208: isopentadecanoyl-glycerol-3-phosphate O-acyltransferase | Glycerol-3-phosphate + fa3coa → CoA + 1-isopentadecanoyl-sn-glycerol 3-phosphate | cytosol | 2.3.1.15 | - | -
rxn10209: anteisopentadecanoyl-glycerol-3-phosphate O-acyltransferase | Glycerol-3-phosphate + fa4coa → CoA + 1-anteisopentadecanoyl-sn-glycerol 3-phosphate | cytosol | 2.3.1.15 | - | -
rxn10210: isohexadecanoyl-glycerol-3-phosphate O-acyltransferase | Glycerol-3-phosphate + fa6coa → CoA + 1-isohexadecanoyl-sn-glycerol 3-phosphate | cytosol | 2.3.1.15 | - | -
rxn08798: Lysophospholipase L1 (2-acylglycerophosphotidate, n-C14:1) (periplasm) | H2O + 1-tetradec-7-enoyl-sn-glycerol 3-phosphate → H+ + Glycerol-3-phosphate + tetradecenoate | cytosol | 3.1.1.5 | - | -
rxn08394: enoyl-[acyl-carrier-protein] reductase (NADH) (n-C16:1) | NADH + H+ + trans-3-cis-9-palmitoleoyl-[acyl-carrier protein] → NAD + Hexadecenoyl-ACP | cytosol | 1.3.1.9 | - | -
rxn08396: enoyl-[acyl-carrier-protein] reductase (NADH) (n-C18:0) | NADH + H+ + trans-octadec-2-enoyl-[acyl-carrier protein] → NAD + Octadecanoyl-ACP | cytosol | 1.3.1.9 | - | -
rxn08398: enoyl-[acyl-carrier-protein] reductase (NADH) (n-C18:1) | NADH + H+ + trans-3-cis-11-vacceoyl-[acyl-carrier protein] → NAD + Octadecenoyl-ACP | cytosol | 1.3.1.9 | - | -
rxn08803: Lysophospholipase L1 (2-acylglycerophosphoethanolamine, n-C12:0) (periplasm) | H2O + 1-Acyl-sn-glycero-3-phosphoethanolamine dodecanoyl → H+ + Glycerophosphoethanolamine + ddca | cytosol | 3.1.1.5 | - | -
rxn08804: Lysophospholipase L1 (2-acylglycerophosphoethanolamine, n-C14:0) (periplasm) | H2O + 1-Acyl-sn-glycero-3-phosphoethanolamine tetradecanoyl → H+ + Glycerophosphoethanolamine + Myristic acid | cytosol | 3.1.1.5 | - | -
rxn08805: Lysophospholipase L1 (2-acylglycerophosphoethanolamine, n-C14:1) (periplasm) | H2O + 1-Acyl-sn-glycero-3-phosphoethanolamine tetradec-7-enoyl → H+ + Glycerophosphoethanolamine + tetradecenoate | cytosol | 3.1.1.5 | - | -
rxn08806: Lysophospholipase L1 (2-acylglycerophosphoethanolamine, n-C16:0) (periplasm) | H2O + 1-Acyl-sn-glycero-3-phosphoethanolamine hexadecanoyl → H+ + Palmitate + Glycerophosphoethanolamine | cytosol | 3.1.1.5 | - | -
rxn08807: Lysophospholipase L1 (2-acylglycerophosphoethanolamine, n-C16:1) (periplasm) | H2O + 1-Acyl-sn-glycero-3-phosphoethanolamine hexadec-9-enoyl → H+ + Glycerophosphoethanolamine + hexadecenoate | cytosol | 3.1.1.5 | - | -
rxn08808: Lysophospholipase L1 (2-acylglycerophosphoethanolamine, n-C18:0) (periplasm) | H2O + H+ + L-2-Lysophosphatidylethanolamine → Glycerophosphoethanolamine + ocdca | cytosol | 3.1.1.5 | - | -
rxn08809: Lysophospholipase L1 (2-acylglycerophosphoethanolamine, n-C18:1) (periplasm) | H2O + L-2-Lysophosphatidylethanolamine → H+ + Glycerophosphoethanolamine + octadecenoate | cytosol | 3.1.1.5 | - | -
rxn08810: Lysophospholipase L1 (2-acylglycerophosphoglycerol, n-C12:0) (periplasm) | H2O + 1-Acyl-sn-glycero-3-phosphoglycerol dodecanoyl → H+ + ddca + Glycerophosphoglycerol | cytosol | 3.1.1.5 | - | -
rxn08811: Lysophospholipase L1 (2-acylglycerophosphoglycerol, n-C14:0) (periplasm) | H2O + 1-Acyl-sn-glycero-3-phosphoglycerol tetradecanoyl → H+ + Glycerophosphoglycerol + Myristic acid | cytosol | 3.1.1.5 | - | -
rxn08812: Lysophospholipase L1 (2-acylglycerophosphoglycerol, n-C14:1) (periplasm) | H2O + 1-Acyl-sn-glycero-3-phosphoglycerol tetradec-7-enoyl → H+ + Glycerophosphoglycerol + tetradecenoate | cytosol | 3.1.1.5 | - | -
rxn08813: Lysophospholipase L1 (2-acylglycerophosphoglycerol, n-C16:0) (periplasm) | H2O + 1-Acyl-sn-glycero-3-phosphoglycerol hexadecanoyl → H+ + Palmitate + Glycerophosphoglycerol | cytosol | 3.1.1.5 | - | -
rxn08814: Lysophospholipase L1 (2-acylglycerophosphoglycerol, n-C16:1) (periplasm) | H2O + 1-Acyl-sn-glycero-3-phosphoglycerol hexadec-9-enoyl → H+ + Glycerophosphoglycerol + hexadecenoate | cytosol | 3.1.1.5 | - | -
rxn08815: Lysophospholipase L1 (2-acylglycerophosphoglycerol, n-C18:0) (periplasm) | H2O + 1-Acyl-sn-glycero-3-phosphoglycerol octadecanoyl → H+ + ocdca + Glycerophosphoglycerol | cytosol | 3.1.1.5 | - | -
rxn08816: Lysophospholipase L1 (2-acylglycerophosphoglycerol, n-C18:1) (periplasm) | H2O + 1-Acyl-sn-glycero-3-phosphoglycerol octadec-11-enoyl → H+ + Glycerophosphoglycerol + octadecenoate | cytosol | 3.1.1.5 | - | -
rxn08817: Lysophospholipase L2 (2-acylglycerophosphotidate, n-C12:0) | H2O + 2-dodecanoyl-sn-glycerol 3-phosphate → H+ + Glycerol-3-phosphate + ddca | cytosol | 3.1.1.5 | - | -
rxn08818: Lysophospholipase L2 (2-acylglycerophosphotidate, n-C14:0) | H2O + 2-tetradecanoyl-sn-glycerol 3-phosphate → H+ + Glycerol-3-phosphate + Myristic acid | cytosol | 3.1.1.5 | - | -
rxn08819: Lysophospholipase L2 (2-acylglycerophosphotidate, n-C14:1) | H2O + 2-tetradec-7-enoyl-sn-glycerol 3-phosphate → H+ + Glycerol-3-phosphate + tetradecenoate | cytosol | 3.1.1.5 | - | -
rxn08820: Lysophospholipase L2 (2-acylglycerophosphotidate, n-C16:0) | H2O + 2-hexadecanoyl-sn-glycerol 3-phosphate → H+ + Glycerol-3-phosphate + Palmitate | cytosol | 3.1.1.5 | - | -
rxn08821: Lysophospholipase L2 (2-acylglycerophosphotidate, n-C16:1) | H2O + 2-hexadec-9-enoyl-sn-glycerol 3-phosphate → H+ + Glycerol-3-phosphate + hexadecenoate | cytosol | 3.1.1.5 | - | -
rxn08822: Lysophospholipase L2 (2-acylglycerophosphotidate, n-C18:0) | H2O + 2-octadecanoyl-sn-glycerol 3-phosphate → H+ + Glycerol-3-phosphate + ocdca | cytosol | 3.1.1.5 | - | -
rxn08823: Lysophospholipase L2 (2-acylglycerophosphotidate, n-C18:1) | H2O + 2-octadec-11-enoyl-sn-glycerol 3-phosphate → H+ + Glycerol-3-phosphate + octadecenoate | cytosol | 3.1.1.5 | - | -
rxn08838: Lysophospholipase L2 (2-acylglycerophosphoethanolamine, n-C12:0) | H2O + 2-Acyl-sn-glycero-3-phosphoethanolamine dodecanoyl → H+ + Glycerophosphoethanolamine + ddca | cytosol | 3.1.1.5 | - | -
rxn08839: Lysophospholipase L2 (2-acylglycerophosphoethanolamine, n-C14:0) | H2O + 2-Acyl-sn-glycero-3-phosphoethanolamine tetradecanoyl → H+ + Glycerophosphoethanolamine + Myristic acid | cytosol | 3.1.1.5 | - | -
rxn08840: Lysophospholipase L2 (2-acylglycerophosphoethanolamine, n-C14:1) | H2O + 2-Acyl-sn-glycero-3-phosphoethanolamine tetradec-7-enoyl → H+ + Glycerophosphoethanolamine + tetradecenoate | cytosol | 3.1.1.5 | - | -
rxn08841: Lysophospholipase L2 (2-acylglycerophosphoethanolamine, n-C16:0) | H2O + 2-Acyl-sn-glycero-3-phosphoethanolamine (n-C16:0) → H+ + Palmitate + Glycerophosphoethanolamine | cytosol | 3.1.1.5 | - | -
rxn08842: Lysophospholipase L2 (2-acylglycerophosphoethanolamine, n-C16:1) | H2O + 2-Acyl-sn-glycero-3-phosphoethanolamine hexadec-9-enoyl → H+ + Glycerophosphoethanolamine + hexadecenoate | cytosol | 3.1.1.5 | - | -
rxn08843: Lysophospholipase L2 (2-acylglycerophosphoethanolamine, n-C18:0) | H2O + 2-Acyl-sn-glycero-3-phosphoethanolamine (n-C18:0) → H+ + Glycerophosphoethanolamine + ocdca | cytosol | 3.1.1.5 | - | -
rxn08844: Lysophospholipase L2 (2-acylglycerophosphoethanolamine, n-C18:1) | H2O + 2-Acyl-sn-glycero-3-phosphoethanolamine octadec-11-enoyl → H+ + Glycerophosphoethanolamine + octadecenoate | cytosol | 3.1.1.5 | - | -
rxn08845: Lysophospholipase L2 (2-acylglycerophosphoglycerol, n-C12:0) | H2O + 2-Acyl-sn-glycero-3-phosphoglycerol dodecanoyl → H+ + ddca + Glycerophosphoglycerol | cytosol | 3.1.1.5 | - | -
rxn08846: Lysophospholipase L2 (2-acylglycerophosphoglycerol, n-C14:0) | H2O + 2-Acyl-sn-glycero-3-phosphoglycerol tetradecanoyl → H+ + Glycerophosphoglycerol + Myristic acid | cytosol | 3.1.1.5 | - | -
rxn08847: Lysophospholipase L2 (2-acylglycerophosphoglycerol, n-C14:1) | H2O + 2-Acyl-sn-glycero-3-phosphoglycerol tetradec-7-enoyl → H+ + Glycerophosphoglycerol + tetradecenoate | cytosol | 3.1.1.5 | - | -
rxn08848: Lysophospholipase L2 (2-acylglycerophosphoglycerol, n-C16:0) | H2O + 2-Acyl-sn-glycero-3-phosphoglycerol hexadecanoyl → H+ + Palmitate + Glycerophosphoglycerol | cytosol | 3.1.1.5 | - | -
rxn08849: Lysophospholipase L2 (2-acylglycerophosphoglycerol, n-C16:1) | H2O + 2-Acyl-sn-glycero-3-phosphoglycerol hexadec-9-enoyl → H+ + Glycerophosphoglycerol + hexadecenoate | cytosol | 3.1.1.5 | - | -
rxn08850: Lysophospholipase L2 (2-acylglycerophosphoglycerol, n-C18:0) | H2O + 2-Acyl-sn-glycero-3-phosphoglycerol octadecanoyl → H+ + ocdca + Glycerophosphoglycerol | cytosol | 3.1.1.5 | - | -
rxn08851: Lysophospholipase L2 (2-acylglycerophosphoglycerol, n-C18:1) | H2O + 2-Acyl-sn-glycero-3-phosphoglycerol octadec-11-enoyl → H+ + Glycerophosphoglycerol + octadecenoate | cytosol | 3.1.1.5 | - | -
rxn08857: Lysyl-tRNA synthetase | ATP + L-Lysine + H+ + tRNA(Lys) → PPi + AMP + L-Lysine-tRNA (Lys) | cytosol | 6.1.1.6 | - | -
rxn09016: Nucleoside triphosphate tripolyhydrolase | H2O + GTP → H+ + Guanosine + Triphosphate | cytosol | 3.1.5.1 | - | -
rxn09176: polyphosphate kinase | ATP + Phosphate + H+ ⇌ ADP + PPi | cytosol | 2.7.4.1 | - | -
rxn09486: UDP-N-acetylglucosamine diphosphorylase | UTP + N-Acetyl-D-glucosamine1-phosphate ⇌ PPi + UDP-N-acetyl-D-galactosamine | cytosol | 2.7.7.23 | - | -
rxn09615: mevalonate kinase (gtp) | GTP + Mevalonic acid → GDP + 5-phosphomevalonate | cytosol | 2.7.1.36 | - | -
rxn09888: cytosine 5-methyltransferase | S-Adenosyl-L-methionine + Cytosine → S-Adenosyl-homocysteine + H+ + 5-Methylcytosine | cytosol | 2.1.1.37 | - | -
rxn10054: dCMP deaminase (CMP) | H2O + CMP + H+ → NH3 + UMP | cytosol | 3.5.4.12 | - | -
rxn10056: NAD kinase (GTP) | NAD + GTP → NADP + GDP | cytosol | 2.7.1.23 | - | -
rxn10058: NAD kinase (dGTP) | NAD + dGTP → NADP + dGDP | cytosol | 2.7.1.23 | - | -
rxn90002 | H+ + 3-Phosphoglycerate + dGTP ⇌ 1,3-Bisphospho-D-glycerate + dGDP | cytosol | 2.7.2.3 | - | -
rxn10060: NAD kinase (dTTP) | NAD + TTP → NADP + dTDP | cytosol | 2.7.1.23 | - | -
rxn10192: CDP-glycerol:poly(glycerophosphate) glycerophosphotransferase | 45 CDPglycerol + N-Acetyl-beta-D-mannosaminyl-1,4-N-acetyl-D- glucosaminyldiphosphoundecaprenol → 45 CMP + Prenol-45n teichoic acid | cytosol | 2.7.8.12 | - | -
rxn10253: isoheptadecanoyl-Diacylglycerol kinase | ATP + 1,2-Diisoheptadecanoyl-sn-glycerol → ADP + 1,2-diisoheptadecanoyl-sn-glycerol 3-phosphate | cytosol | 2.7.1.107 | - | -
rxn10254: anteisoheptadecanoyl-Diacylglycerol kinase | ATP + 1,2-Dianteisoheptadecanoyl-sn-glycerol → ADP + 1,2-dianteisoheptadecanoyl-sn-glycerol 3-phosphate | cytosol | 2.7.1.107 | - | -
rxn10255: isotetradecanoyl-Diacylglycerol kinase | ATP + 1,2-Diisotetradecanoyl-sn-glycerol → ADP + 1,2-diisotetradecanoyl-sn-glycerol 3-phosphate | cytosol | 2.7.1.107 | - | -
rxn10256: isopentadecanoyl-Diacylglycerol kinase | ATP + 1,2-Diisopentadecanoyl-sn-glycerol → ADP + 1,2-diisopentadecanoyl-sn-glycerol 3-phosphate | cytosol | 2.7.1.107 | - | -
rxn10257: anteisopentadecanoyl-Diacylglycerol kinase | ATP + 1,2-Dianteisopentadecanoyl-sn-glycerol → ADP + 1,2-dianteisopentadecanoyl-sn-glycerol 3-phosphate | cytosol | 2.7.1.107 | - | -
rxn10258: isohexadecanoyl-Diacylglycerol kinase | ATP + 1,2-Diisohexadecanoyl-sn-glycerol → ADP + 1,2-diisohexadecanoyl-sn-glycerol 3-phosphate | cytosol | 2.7.1.107 | - | -
rxn10289: palmitoyl-lipoteichoic acid synthesis (n=24), linked, unsubstituted | 24 CDPglycerol + Diglucosyl-1,2 dipalmitoylglycerol → 24 CMP + Palmitoyllipoteichoic acid (n=24), linked, unsubstituted | cytosol | 2.7.8.12 | - | -
rxn10290: myristoyl-lipoteichoic acid synthesis (n=24), linked, unsubstituted | 24 CDPglycerol + Diglucosyl-1,2 dimyristoylglycerol → 24 CMP + Myristoyllipoteichoic acid (n=24), linked, unsubstituted | cytosol | 2.7.8.12 | - | -
rxn10291: stearoyl-lipoteichoic acid synthesis (n=24), linked, unsubstituted | 24 CDPglycerol + Diglucosyl-1,2 distearoylglycerol → 24 CMP + Stearoyllipoteichoic acid (n=24), linked, unsubstituted | cytosol | 2.7.8.12 | - | -
rxn10292: isoheptadecanoyl-lipoteichoic acid synthesis (n=24), linked, unsubstituted | 24 CDPglycerol + Diglucosyl-1,2 diisoheptadecanoylglycerol → 24 CMP + Isoheptadecanoyllipoteichoic acid (n=24), linked, unsubstituted | cytosol | 2.7.8.12 | - | -
rxn10293: anteisoheptadecanoyl-lipoteichoic acid synthesis (n=24), linked, unsubstituted | 24 CDPglycerol + Diglucosyl-1,2 dianteisoheptadecanoylglycerol → 24 CMP + Anteisoheptadecanoyllipoteichoic acid (n=24), linked, unsubstituted | cytosol | 2.7.8.12 | - | -
rxn10294: isotetradecanoyl-lipoteichoic acid synthesis (n=24), linked, unsubstituted | 24 CDPglycerol + Diglucosyl-1,2 diisotetradecanoylglycerol → 24 CMP + Isotetradecanoyllipoteichoic acid (n=24), linked, unsubstituted | cytosol | 2.7.8.12 | - | -
rxn10295: isopentadecanoyl-lipoteichoic acid synthesis (n=24), linked, unsubstituted | 24 CDPglycerol + Diglucosyl-1,2 diisopentadecanoylglycerol → 24 CMP + Isopentadecanoyllipoteichoic acid (n=24), linked, unsubstituted | cytosol | 2.7.8.12 | - | -
rxn10296: anteisopentadecanoyl-lipoteichoic acid synthesis (n=24), linked, unsubstituted | 24 CDPglycerol + Diglucosyl-1,2 dianteisopentadecanoylglycerol → 24 CMP + Anteisopentadecanoyllipoteichoic acid (n=24), linked, unsubstituted | cytosol | 2.7.8.12 | - | -
rxn10297: isohexadecanoyl-lipoteichoic acid synthesis (n=24), linked, unsubstituted | 24 CDPglycerol + Diglucosyl-1,2 diisohexadecanoylglycerol → 24 CMP + Isohexadecanoyllipoteichoic acid (n=24), linked, unsubstituted | cytosol | 2.7.8.12 | - | -
rxn11213: 3-dehydroquinate dehydratase | 5-Dehydroquinate → H2O + 5-Dehydroshikimate | cytosol | - | - | -
rxn01741: Shikimate:NADP+ 5-oxidoreductase | NADPH + H+ + 5-Dehydroshikimate → NADP + Shikimate | cytosol | 1.1.1.25 | - | -
rxn11548: S-Adenosyl-L-methionine:tRNA (guanine-N1-)-methyltransferase | S-Adenosyl-L-methionine + tRNA guanine → S-Adenosyl-homocysteine + H+ + tRNA containing N1-methylguanine | cytosol | 2.1.1.31 | - | -
rxn11550: S-Adenosyl-L-methionine:tRNA (guanine-N7-)-methyltransferase | S-Adenosyl-L-methionine + tRNA guanine → S-Adenosyl-homocysteine + tRNA containing N7-methylguanine | cytosol | 2.1.1.33 | - | -
rxn12218: ferrochelatase | Fe2+ + Protoporphyrin ⇌ Heme + 2 H+ | cytosol | - | - | -
rxn13420: 3-Hydroxybutyryl-CoA-hydratase | H2O + Crotonyl-CoA ⇌ 3-Hydroxybutyryl-CoA | cytosol | - | - | -
rxn13421: 3-Hydroxybutyryl-CoA-reductase | NAD + 3-Hydroxybutyryl-CoA ⇌ NADH + H+ + Acetoacetyl-CoA | cytosol | - | - | -
rxn13906: Spermidine dehydrogenase | 4-Aminobutanal + 1,3-Propanediamine + FADH2 → H2O + FAD + Spermidine | cytosol | - | - | -
rxn13936: Peptidoglycan subunit synthesis | 2 Undecaprenyl-diphospho-N-acetylmuramoyl--N-acetylglucosamine-L-ala-D-glu-meso-2-6-diaminopimeloyl-D-ala-D-ala → 2 H+ + 2 Bactoprenyl diphosphate + two linked disacharide pentapeptide murein units (uncrosslinked, middle of chain) | cytosol | - | - | -
rxn08888: murein crosslinking transpeptidase 1B:(A2pm->A2pm) (periplasm) | two linked disacharide pentapeptide murein units (uncrosslinked, middle of chain) ⇌ Ala-Ala + two disacharide linked murein units, pentapeptide corsslinked tripeptide (A2pm->A2pm) (middle of chain) | cytosol | - | - | -
rxn08930: murein L,D-carboxypeptidase (murein5px3p) (periplasm) | H2O + two disacharide linked murein units, pentapeptide corsslinked tripeptide (A2pm->A2pm) (middle of chain) ⇌ Ala-Ala + two disacharide linked murein units, tripeptide crosslinked tripeptide (A2pm->A2pm) (middle of chain) | cytosol | 3.4.17.13 | - | -
rxn08931: murein L,D-endopeptidase (murein3px3p) (periplasm) | H2O + two disacharide linked murein units, tripeptide crosslinked tripeptide (A2pm->A2pm) (middle of chain) ⇌ two linked disacharide tripeptide murein units (uncrosslinked, middle of chain) | cytosol | - | - | -
rxn08932: murein L,D-endopeptidase (murein5px3p) (periplasm) | H2O + two disacharide linked murein units, pentapeptide corsslinked tripeptide (A2pm->A2pm) (middle of chain) ⇌ two linked disacharide pentapeptide and tripeptide murein units (uncrosslinked, middle of chain) | cytosol | - | - | -
rxn14132: [enzyme]-S-sulfanylcysteine:tRNA-uridine sulfurtransferase(ATP-hydrolysing) | ATP + tRNA uridine + C15812 ⇌ PPi + AMP + C15811 + tRNA containing s2U | cytosol | 2.8.1.4 | - | -
rxn14302: 3-sulfolactate:NAD+ oxidoreductase | NADH + H+ + 3-Sulfopyruvate ⇌ NAD + 3-Sulfolactate | cytosol | 1.1.1.272 | - | -
rxn07199: thiol-containing-reductant:hydroperoxide oxidoreductase | 2 RSH + ROOH ⇌ H2O + ROH + R-S-S-R | cytosol | 1.11.1.15 | - | -
rxn12013: thiol-containing-reductant:hydroperoxide oxidoreductase | H2O + Alcohol + R-S-S-R → 2 RSH + ROOH | cytosol | 1.11.1.15 | - | -
rxn08519: flavodoxin reductase (NADPH) | NADPH + H+ + flavodoxin (oxidized) ⇌ NADP + flavodoxin (reduced) | cytosol | 1.18.1.2 | - | -
rxn09235: ribonucleoside-triphosphate reductase (ATP) (flavodoxin) | ATP + flavodoxin (reduced) ⇌ H2O + dATP + flavodoxin (oxidized) | cytosol | - | - | -
rxn09237: ribonucleoside-triphosphate reductase (CTP) (flavodoxin) | CTP + flavodoxin (reduced) ⇌ H2O + dCTP + flavodoxin (oxidized) | cytosol | - | - | -
rxn09238: ribonucleoside-triphosphate reductase (UTP) (flavodoxin) | UTP + flavodoxin (reduced) ⇌ H2O + dUTP + flavodoxin (oxidized) | cytosol | - | - | -
rxn10563: indolepyruvate ferredoxin oxidoreductase (hydroxyphenylpyvurate) | CoA + p-hydroxyphenylpyruvate + 2 ferredoxin (oxidized) 2[4Fe-4S] ⇌ CO2 + H+ + 4-Hydroxyphenylacetyl-CoA + 2 ferredoxin (reduced) 2[4Fe-4S] | cytosol | - | - | -
rxn13768: Ech Hydrogenase | ferredoxin (reduced) 2[4Fe-4S] ⇌ ferredoxin (oxidized) 2[4Fe-4S] | cytosol | - | - | -